One subsystem of P1_C12 (Mvgnu/glyclact), a genome-scale metabolic model of an organism or community that the file does not name: 14 reactions and 23 genes.
The model file names no subsystems; reactions are grouped by the subsystem or pathway that their identifiers have in BiGG, VMH, KEGG or MetaCyc, so a group may be only a fragment of its pathway.

1. Glucose 6-phosphate dehydrogenase, EC 1.1.1.363, 1.1.1.49
   D-Glucose 6-phosphate + NADP+ ⇌ 6-phospho-D-glucono-1,5-lactone + H+ + NADPH  (cytosol)
   Genes: FDLLJNEI_00552
   Rhea 15841, 15842; KEGG R00835; MetaNetX MNXR99907

2. 6-phosphogluconolactonase, EC 3.1.1.31
   6-phospho-D-glucono-1,5-lactone + H2O → 6-Phospho-D-gluconate + H+  (cytosol)
   Genes: FDLLJNEI_00120 or FDLLJNEI_03700
   Rhea 12556, 12557; KEGG R02035; MetaNetX MNXR102539

3. 6-phosphogluconate dehydratase, EC 4.2.1.12
   6-Phospho-D-gluconate → 2-Dehydro-3-deoxy-D-gluconate 6-phosphate + H2O  (cytosol)
   Genes: FDLLJNEI_00553
   Rhea 17277, 17278; KEGG R02036; MetaNetX MNXR97898

4. 2-dehydro-3-deoxy-phosphogluconate aldolase, EC 4.1.2.14, 4.1.2.55
   2-Dehydro-3-deoxy-D-gluconate 6-phosphate → Glyceraldehyde 3-phosphate + Pyruvate  (cytosol)
   Genes: FDLLJNEI_00554
   Rhea 17089, 17090; KEGG R05605; MetaNetX MNXR97897

5. Transaldolase, EC 2.2.1.2
   Glyceraldehyde 3-phosphate + Sedoheptulose 7-phosphate ⇌ D-Erythrose 4-phosphate + D-Fructose 6-phosphate  (cytosol)
   Genes: FDLLJNEI_03586
   Rhea 17053, 17054; KEGG R01827; MetaNetX MNXR104715

6. Sedoheptulose 1,7-bisphosphate D-glyceraldehyde-3-phosphate-lyase, EC 4.1.2.13
   Sedoheptulose 1,7-bisphosphate ⇌ Dihydroxyacetone phosphate + D-Erythrose 4-phosphate  (cytosol)
   Genes: FDLLJNEI_01848 or FDLLJNEI_02497 or FDLLJNEI_02498 or FDLLJNEI_04403
   Rhea 30167, 30168; KEGG R01829; MetaNetX MNXR99461

7. Transketolase, EC 2.2.1.1
   D-Erythrose 4-phosphate + D-Xylulose 5-phosphate ⇌ D-Fructose 6-phosphate + Glyceraldehyde 3-phosphate  (cytosol)
   Genes: FDLLJNEI_00298 or FDLLJNEI_00299 or FDLLJNEI_01857 or FDLLJNEI_03977 or (FDLLJNEI_00298 and FDLLJNEI_00299) or (FDLLJNEI_01658 and FDLLJNEI_01659)
   Rhea 27626, 27627; KEGG R01830; MetaNetX MNXR104869

8. Transketolase, EC 2.2.1.1
   Alpha-D-Ribose 5-phosphate + D-Xylulose 5-phosphate ⇌ Glyceraldehyde 3-phosphate + Sedoheptulose 7-phosphate  (cytosol)
   Genes: FDLLJNEI_00298 or FDLLJNEI_00299 or FDLLJNEI_01857 or FDLLJNEI_03977 or (FDLLJNEI_00298 and FDLLJNEI_00299) or (FDLLJNEI_01658 and FDLLJNEI_01659)
   MetaNetX MNXR104868

9. Phosphofructokinase (s7p), EC 2.7.1.11
   ATP + Sedoheptulose 7-phosphate → ADP + H+ + Sedoheptulose 1,7-bisphosphate  (cytosol)
   Genes: FDLLJNEI_04269
   Rhea 31443, 31444; KEGG R01843; MetaNetX MNXR102510

10. Sedoheptulose-bisphosphatase, EC 3.1.3.11, 3.1.3.37
   H2O + Sedoheptulose 1,7-bisphosphate → Phosphate + Sedoheptulose 7-phosphate  (cytosol)
   Rhea 17461, 17462; KEGG R01845; MetaNetX MNXR104279

11. Phosphogluconate dehydrogenase, EC 1.1.1.351, 1.1.1.44
   6-Phospho-D-gluconate + NADP+ → CO2 + NADPH + D-Ribulose 5-phosphate  (cytosol)
   Genes: FDLLJNEI_03057
   Rhea 10116, 10117; KEGG R01528; MetaNetX MNXR100389

12. Ribulose 5-phosphate 3-epimerase, EC 5.1.3.1
   D-Ribulose 5-phosphate ⇌ D-Xylulose 5-phosphate  (cytosol)
   Genes: FDLLJNEI_02247 or FDLLJNEI_02681 or FDLLJNEI_02687
   Rhea 13677, 13678; KEGG R01529; MetaNetX MNXR104083

13. Phosphoketolase (xylulose-5-phosphate utilizing)
   Phosphate + D-Xylulose 5-phosphate → Acetyl phosphate + Glyceraldehyde 3-phosphate + H2O  (cytosol)

14. Ribose-5-phosphate isomerase, EC 5.3.1.6
   Alpha-D-Ribose 5-phosphate ⇌ D-Ribulose 5-phosphate  (cytosol)
   Genes: FDLLJNEI_01837 or FDLLJNEI_02911
   MetaNetX MNXR104084

Subsystem: Pentose phosphate pathway